Tryptophan metabolism in [Clostridium] sp. CAG:307 (metagenomic species pangenome msp_0527)
Subsystem of Gut microbiome atlas model msp_0527, a genome-scale metabolic model of [Clostridium] sp. CAG:307 (metagenomic species pangenome msp_0527). It holds 7 reactions.
The model file names no subsystems; reactions are grouped by the subsystem or pathway that their identifiers have in BiGG, VMH, KEGG or MetaCyc, so a group may be only a fragment of its pathway.

1. L-Tryptophan:oxygen 2-oxidoreductase(decarboxylating), EC 1.13.12.3
   O2 + L-Tryptophan => H2O + CO2 + Indole-3-acetamide  (cytosol)

2. Indole-3-acetamide amidohydrolase, EC 3.5.1.4
   H2O + Indole-3-acetamide => NH3 + Indoleacetate  (cytosol)

3. L-Tryptophan decarboxy-lyase, EC 4.1.1.28
   L-Tryptophan + H+ => CO2 + Tryptamine  (cytosol)

4. Indole-3-acetaldehyde:NAD+ oxidoreductase, EC 1.2.1.3
   H2O + NAD + Indoleacetaldehyde => NADH + 2 H+ + Indoleacetate  (cytosol)

5. 5-Hydroxy-L-tryptophan decarboxy-lyase, EC 4.1.1.28
   H+ + 5-Hydroxy-L-tryptophan => CO2 + Serotonin  (cytosol)

6. 5-Hydroxyindoleacetaldehyde:NAD+ oxidoreductase, EC 1.2.1.3
   H2O + NAD + 5-Hydroxyindoleacetaldehyde => NADH + 2 H+ + 5-Hydroxyindoleacetate  (cytosol)

7. 5-Hydroxykynurenamine decarboxy-lyase, EC 4.1.1.28
   H+ + 5-Hydroxykynurenine => CO2 + 5-Hydroxykynurenamine  (cytosol)